E. coli iJR904 (bioasp/meneco-pp): Arginine and proline metabolism
Organism: an organism or community that the file does not name
27 reactions.
The model file names no subsystems; reactions are grouped by the subsystem or pathway that their identifiers have in BiGG, VMH, KEGG or MetaCyc, so a group may be only a fragment of its pathway.

reaction | equation | compartment | EC | gene rule | PMID
ACGK: Acetylglutamate kinase | N-Acetyl-L-glutamate + ATP C10H12N5O13P3 -> ADP C10H12N5O10P2 + N-Acetyl-L-glutamyl 5-phosphate | cytosol | 2.7.2.8 | - | -
AGPR: N-acetyl-g-glutamyl-phosphate reductase | N-Acetyl-L-glutamate 5-semialdehyde + Nicotinamide adenine dinucleotide phosphate + Phosphate <-> H+ + Nicotinamide adenine dinucleotide phosphate - reduced + N-Acetyl-L-glutamyl 5-phosphate | cytosol | 1.2.1.38 | - | -
ACODA: Acetylornithine deacetylase | N2-Acetyl-L-ornithine + H2O -> Acetate + Ornithine | cytosol | 3.5.1.14, 3.5.1.16 | - | -
ADMDC: Adenosylmethionine decarboxylase | S-Adenosyl-L-methionine + H+ -> CO2 + S-Adenosylmethioninamine | cytosol | 4.1.1.50 | - | -
SPMS: Spermidine synthase | S-Adenosylmethioninamine + Putrescine -> H+ + 5-Methylthioadenosine + Spermidine | cytosol | 2.5.1.16 | - | -
GSPMDS: Glutathionylspermidine synthetase | ATP C10H12N5O13P3 + Reduced glutathione + Spermidine -> ADP C10H12N5O10P2 + H+ + Glutathionylspermidine + Phosphate | cytosol | 6.3.1.8, 6.3.1.9 | - | -
GSPMDA: Glutathionylspermidine amidase | Glutathionylspermidine + H2O -> Reduced glutathione + Spermidine | cytosol | 3.5.1.-, 3.5.1.78 | - | -
ARGDCpp: Arginine decarboxylase | arg-L + H+ -> Agmatine + CO2 | periplasm | 4.1.1.19 | - | -
ARGSS: Argininosuccinate synthase | asp-L + ATP C10H12N5O13P3 + citr-L -> H+ + Diphosphate + N(omega)-(L-Arginino)succinate + AMP C10H12N5O7P | cytosol | 6.3.4.5 | - | -
ARGSL: Argininosuccinate lyase | N(omega)-(L-Arginino)succinate <-> arg-L + Fumarate | cytosol | 4.3.2.1 | - | -
ARGDC: Arginine decarboxylase | arg-L + H+ -> CO2 + Agmatine | cytosol | 4.1.1.19 | - | -
AGMT: Agmatinase | Agmatine + H2O -> Urea CH4N2O + Putrescine | cytosol | 3.5.3.11 | - | -
PTRCTA: Putrescine Transaminase | 2-Oxoglutarate + Putrescine -> glu-L + 4-Aminobutanal | cytosol | 2.6.1.29, 2.6.1.82 | - | -
ABUTD: Aminobutyraldehyde dehydrogenase | 4-Aminobutanal + H2O + Nicotinamide adenine dinucleotide -> 2 H+ + 4-Aminobutanoate + Nicotinamide adenine dinucleotide - reduced | cytosol | 1.2.1.-, 1.2.1.19, 1.2.1.3 | - | -
ABTA: 4-aminobutyrate transaminase | 4-Aminobutanoate + 2-Oxoglutarate -> glu-L + Succinic semialdehyde | cytosol | 2.6.1.19 | - | -
GLU5K: Glutamate 5-kinase | ATP C10H12N5O13P3 + glu-L -> ADP C10H12N5O10P2 + L-Glutamate 5-phosphate | cytosol | 2.7.2.11 | - | -
G5SD: Glutamate-5-semialdehyde dehydrogenase | L-Glutamate 5-phosphate + H+ + Nicotinamide adenine dinucleotide phosphate - reduced -> L-Glutamate 5-semialdehyde + Nicotinamide adenine dinucleotide phosphate + Phosphate | cytosol | 1.2.1.41 | - | -
G5SADs: L-glutamate 5-semialdehyde dehydratase (spontaneous) | L-Glutamate 5-semialdehyde -> H+ + H2O + 1-Pyrroline-5-carboxylate | cytosol | - | - | -
UNK3: 2-keto-4-methylthiobutyrate transamination | 2-keto-4-methylthiobutyrate + glu-L -> 2-Oxoglutarate + met-L | cytosol | 2.6.1.5, 2.6.1.57 | - | -
SOTA: Succinylornithine transaminase | 2-Oxoglutarate + N2-Succinyl-L-ornithine -> glu-L + N2-Succinyl-L-glutamate 5-semialdehyde | cytosol | 2.6.1.81 | - | -
SSALx: Succinate-semialdehyde dehydrogenase (NAD) | H2O + Nicotinamide adenine dinucleotide + Succinic semialdehyde -> Succinate + 2 H+ + Nicotinamide adenine dinucleotide - reduced | cytosol | 1.2.1.16, 1.2.1.24 | - | -
SSALy: Succinate-semialdehyde dehydrogenase (NADP) | H2O + Nicotinamide adenine dinucleotide phosphate + Succinic semialdehyde -> Succinate + 2 H+ + Nicotinamide adenine dinucleotide phosphate - reduced | cytosol | 1.2.1.16, 1.2.1.79 | - | -
MDRPD: 5-Methylthio-5-deoxy-D-ribulose 1-phosphate dehydratase | 5-Methylthio-5-deoxy-D-ribulose 1-phosphate -> H2O + 2,3-diketo-5-methylthio-1-phosphopentane | cytosol | 4.2.1.109 | - | -
DKMPPD3: 2,3-diketo-5-methylthio-1-phosphopentane degradation reaction | 2,3-diketo-5-methylthio-1-phosphopentane + 3 H2O + 2 Nicotinamide adenine dinucleotide -> 4 H+ + 2-keto-4-methylthiobutyrate + Phosphate + Formate + 2 Nicotinamide adenine dinucleotide - reduced | cytosol | - | - | -
MTRK: 5-methylthioribose kinase | 5-Methylthio-D-ribose + ATP C10H12N5O13P3 -> ADP C10H12N5O10P2 + H+ + 5-Methylthio-5-deoxy-D-ribose 1-phosphate | cytosol | 2.7.1.100 | - | -
NACODA: N-acetylornithine deacetylase | N-Acetyl-L-glutamate 5-semialdehyde + H2O -> L-Glutamate 5-semialdehyde + Acetate | cytosol | - | - | -
PROD2: Proline dehydrogenase | Flavin adenine dinucleotide oxidized + pro-L -> H+ + Flavin adenine dinucleotide reduced + 1-Pyrroline-5-carboxylate | cytosol | 1.5.-.-, 1.5.99.8 | - | -